AGORA2 Staphylococcus aureus subsp aureus CIG1524: Glycerophospholipid metabolism (part 1 of 2)
Organism: Staphylococcus aureus subsp aureus CIG1524
161 reactions and 23 genes.

1. 14-methyl-hexa-decanoyl-ACP[acyl-carrier-protein] transferase, EC 2.3.1.180
   14-methyl-hexa-decanoyl-ACP + CoA <=> acyl carrier protein + fa12coa,Anteiso-C17:0 CoA Anteisoheptadecanoyl-CoA  (cytosol)
   Genes: DH38_RS11990

2. 2-methylbutanoyl-CoA[acyl-carrier-protein] transferase, EC 2.3.1.180
   2-methylbutanoyl-CoA(4-) + acyl carrier protein <=> 2-methylbutanoyl-ACP,2-methylbutyryl-ACP + CoA  (cytosol)
   Genes: DH38_RS11990

3. 12-methyl-tetra-decanoyl-ACP[acyl-carrier-protein] transferase, EC 2.3.1.180
   12-methyl-tetra-decanoyl-ACP + CoA <=> acyl carrier protein + fa4coa,Anteiso-C15:0 CoA Anteisopentadecanoyl-CoA  (cytosol)
   Genes: DH38_RS11990

4. 2-methylpropionyl-CoA[acyl-carrier-protein] transferase, EC 2.3.1.180
   acyl carrier protein + isobutyryl-CoA(4-) <=> 2-methylpropionyl-ACP,isobutyryl-ACP + CoA  (cytosol)
   Genes: DH38_RS11990

5. 14-methyl-pentadecanoyl-ACP[acyl-carrier-protein] transferase, EC 2.3.1.180
   14-methyl-pentadecanoyl-ACP + CoA <=> acyl carrier protein + fa6coa,Iso-C16:0 CoA Isohexadecanoyl-CoA  (cytosol)
   Genes: DH38_RS11990

6. 15-methyl-hexa-decanoyl-ACP[acyl-carrier-protein] transferase, EC 2.3.1.180
   15-methyl-hexa-decanoyl-ACP + CoA <=> acyl carrier protein + fa11coa, Iso-C17:0 CoA Isoheptadecanoyl-CoA  (cytosol)
   Genes: DH38_RS11990

7. 13-methyl-tetra-decanoyl-ACP[acyl-carrier-protein] transferase, EC 2.3.1.180
   13-methyl-tetra-decanoyl-ACP + CoA <=> acyl carrier protein + fa3coa,Iso-C15:0 CoA Isopentadecanoyl-CoA  (cytosol)
   Genes: DH38_RS11990

8. 12-methyl-tridecanoyl-ACP[acyl-carrier-protein] transferase, EC 2.3.1.180
   12-methyl-tridecanoyl-ACP + CoA <=> acyl carrier protein + fa1coa,Iso-C14:0 CoA Isotetradecanoyl-CoA  (cytosol)
   Genes: DH38_RS11990

9. 3-methylbutanoyl-CoA[acyl-carrier-protein] transferase, EC 2.3.1.180
   acyl carrier protein + Isovaleryl-CoA <=> 3-methylbutanoyl-ACP,isovaleryl-ACP + CoA  (cytosol)
   Genes: DH38_RS11990

10. hexadecanoyl-ACP[acyl-carrier-protein] transferase, EC 2.3.1.180
   CoA + Palmitoyl-ACP (n-C16:0ACP) <=> acyl carrier protein + Palmitoyl-CoA (n-C16:0CoA)  (cytosol)
   Genes: DH38_RS11990

11. stearyl-ACP[acyl-carrier-protein] transferase, EC 2.3.1.180
   CoA + Octadecanoyl-ACP (n-C18:0ACP) <=> acyl carrier protein + Stearoyl-CoA (n-C18:0CoA)  (cytosol)
   Genes: DH38_RS11990

12. tetradecanoyl-ACP[acyl-carrier-protein] transferase, EC 2.3.1.180
   CoA + Myristoyl-ACP (n-C14:0ACP) <=> acyl carrier protein + Tetradecanoyl-CoA (n-C14:0CoA)  (cytosol)
   Genes: DH38_RS11990

13. myristoyl-1-acylglycerol-3-phosphate O-acyltransferase, EC 2.3.1.51
   1-tetradecanoyl-sn-glycerol 3-phosphate + Tetradecanoyl-CoA (n-C14:0CoA) => CoA + 1,2-ditetradecanoyl-sn-glycerol 3-phosphate  (cytosol)
   Genes: DH38_RS14430

14. CDP-diacylglycerol synthetase (n-C14:0), EC 2.7.7.41
   CTP + H+ + 1,2-ditetradecanoyl-sn-glycerol 3-phosphate => CDP-1,2-ditetradecanoylglycerol + Diphosphate  (cytosol)
   Genes: DH38_RS12150

15. Phosphatidylglycerol synthase (n-C14:0), EC 2.7.8.5
   CDP-1,2-ditetradecanoylglycerol + Glycerol 3-phosphate => CMP + H+ + Phosphatidylglycerophosphate (ditetradecanoyl, n-C14:0)  (cytosol)
   Genes: DH38_RS12260

16. stearoyl-1-acylglycerol-3-phosphate O-acyltransferase, EC 2.3.1.51
   1-octadecanoyl-sn-glycerol 3-phosphate + Stearoyl-CoA (n-C18:0CoA) => CoA + 1,2-dioctadecanoyl-sn-glycerol 3-phosphate  (cytosol)
   Genes: DH38_RS14430

17. CDP-diacylglycerol synthetase (n-C18:0), EC 2.7.7.41
   CTP + H+ + 1,2-dioctadecanoyl-sn-glycerol 3-phosphate => CDP-1,2-dioctadecanoylglycerol + Diphosphate  (cytosol)
   Genes: DH38_RS12150

18. Phosphatidylglycerol synthase (n-C18:0), EC 2.7.8.5
   CDP-1,2-dioctadecanoylglycerol + Glycerol 3-phosphate => CMP + H+ + Phosphatidylglycerophosphate (dioctadecanoyl, n-C18:0)  (cytosol)
   Genes: DH38_RS12260

19. phosphatidylglycerol phosphate phosphatase (n-C18:0), EC 3.1.3.27
   H2O + Phosphatidylglycerophosphate (dioctadecanoyl, n-C18:0) => Phosphatidylglycerol (dioctadecanoyl, n-C18:0) + phosphate  (cytosol)

20. stearoyl-cardiolipin synthase, EC 2.7.8.-
   2 Phosphatidylglycerol (dioctadecanoyl, n-C18:0) <=> cardiolipin (tetraoctadecanoyl, n-C18:0) + Glycerol  (cytosol)
   Genes: DH38_RS12505 or DH38_RS16345

21. myristoyl-cardiolipin synthase, EC 2.7.8.-
   2 Phosphatidylglycerol (ditetradecanoyl, n-C14:0) <=> cardiolipin (tetratetradecanoyl, n-C14:0) + Glycerol  (cytosol)
   Genes: DH38_RS16345 or DH38_RS12505

22. palmitoyl-cardiolipin synthase, EC 2.7.8.-
   2 Phosphatidylglycerol (dihexadecanoyl, n-C16:0) <=> cardiolipin (tetrahexadecanoyl, n-C16:0) + Glycerol  (cytosol)
   Genes: DH38_RS16345 or DH38_RS12505

23. anteisopentadecanoyl-cardiolipin synthase, EC 2.7.8.-
   2 Phosphatidylglycerol (12-methyl-tetradecanoyl, anteiso-C15) <=> cardiolipin (12-methyl-tetradecanoyl, anteiso-C15) + Glycerol  (cytosol)
   Genes: DH38_RS16345 or DH38_RS12505

24. anteisoheptadecanoyl-cardiolipin synthase, EC 2.7.8.-
   2 Phosphatidylglycerol (14-methyl-hexadecanoyl, anteiso-C17) <=> cardiolipin (14-methyl-hexadecanoyl, anteiso-C17) + Glycerol  (cytosol)
   Genes: DH38_RS12505 or DH38_RS16345

25. isotetradecanoyl-cardiolipin synthase, EC 2.7.8.-
   2 Phosphatidylglycerol (12-methyltridecanoyl, iso-C14) <=> cardiolipin (12-methyl-tridecanoyl, iso-C14) + Glycerol  (cytosol)
   Genes: DH38_RS16345 or DH38_RS12505

26. isopentadecanoyl-cardiolipin synthase, EC 2.7.8.-
   2 Phosphatidylglycerol (13-methyltetradecanoyl, iso-C15) <=> cardiolipin (13-methyl-tetradecanoyl, iso-C15) + Glycerol  (cytosol)
   Genes: DH38_RS16345 or DH38_RS12505

27. isohexadecanoyl-cardiolipin synthase, EC 2.7.8.-
   2 Phosphatidylglycerol (14-methylpentadecanoyl, iso-C16) <=> cardiolipin (14-methyl-pentadecanoyl, iso-C16) + Glycerol  (cytosol)
   Genes: DH38_RS12505 or DH38_RS16345

28. isoheptadecanoyl-cardiolipin synthase, EC 2.7.8.-
   2 Phosphatidylglycerol (15-methyl-hexadecanoyl, iso-C17) <=> cardiolipin (15-methyl-hexadecanoyl, iso-C17) + Glycerol  (cytosol)
   Genes: DH38_RS16345 or DH38_RS12505

29. Glycerol Kinase, EC 2.7.1.30
   ATP + Glycerol => ADP + Glycerol 3-phosphate + H+  (cytosol)
   Genes: DH38_RS12340

30. glycerol-3-phosphate acyltransferase (C12:0), EC 2.3.1.15
   Dodecanoyl-ACP (n-C12:0ACP) + Glycerol 3-phosphate => 1-acyl-sn-glycerol 3-phosphate(2-) + acyl carrier protein  (cytosol)
   Genes: DH38_RS12670 and DH38_RS11985

31. 1-tetradecanoyl-sn-glycerol 3-phosphate O-acyltransferase (n-C12:0), EC 2.3.1.51
   1-acyl-sn-glycerol 3-phosphate(2-) + Dodecanoyl-ACP (n-C12:0ACP) => acyl carrier protein + 1,2-didodecanoyl-sn-glycerol 3-phosphate  (cytosol)
   Genes: DH38_RS14430

32. CDP-diacylglycerol synthetase (n-C12:0), EC 2.7.7.41
   CTP + H+ + 1,2-didodecanoyl-sn-glycerol 3-phosphate => CDP-1,2-didodecanoylglycerol + Diphosphate  (cytosol)
   Genes: DH38_RS12150

33. Phosphatidylglycerol synthase (n-C12:0), EC 2.7.8.5
   CDP-1,2-didodecanoylglycerol + Glycerol 3-phosphate => CMP + H+ + Phosphatidylglycerophosphate (didodecanoyl, n-C12:0)  (cytosol)
   Genes: DH38_RS12260

34. Lysophospholipase L1 (2-acylglycerophosphotidate, n-C12:0), EC 3.1.1.5
   1-acyl-sn-glycerol 3-phosphate(2-) + H2O => laurate + Glycerol 3-phosphate + H+  (cytosol)
   Genes: DH38_RS14610 or DH38_RS12350

35. glycerol-3-phosphate acyltransferase (C14:0), EC 2.3.1.15
   Glycerol 3-phosphate + Myristoyl-ACP (n-C14:0ACP) => 1-tetradecanoyl-sn-glycerol 3-phosphate + acyl carrier protein  (cytosol)
   Genes: DH38_RS11985 and DH38_RS12670

36. 1-tetradecanoyl-sn-glycerol 3-phosphate O-acyltransferase (n-C14:0), EC 2.3.1.51
   1-tetradecanoyl-sn-glycerol 3-phosphate + Myristoyl-ACP (n-C14:0ACP) => acyl carrier protein + 1,2-ditetradecanoyl-sn-glycerol 3-phosphate  (cytosol)
   Genes: DH38_RS14430

37. Lysophospholipase L1 (2-acylglycerophosphotidate, n-C14:0), EC 3.1.1.5
   1-tetradecanoyl-sn-glycerol 3-phosphate + H2O => Glycerol 3-phosphate + H+ + tetradecanoate (n-C14:0)  (cytosol)
   Genes: DH38_RS12350 or DH38_RS14610

38. glycerol-3-phosphate acyltransferase (C14:1), EC 2.3.1.15
   Glycerol 3-phosphate + cis-tetradec-7-enoyl-[acyl-carrier protein] (n-C14:1) => 1-tetradec-7-enoyl-sn-glycerol 3-phosphate + acyl carrier protein  (cytosol)
   Genes: DH38_RS11985 and DH38_RS12670

39. 1-tetradec-7-enoyl-sn-glycerol 3-phosphate O-acyltransferase (n-C14:1), EC 2.3.1.51
   1-tetradec-7-enoyl-sn-glycerol 3-phosphate + cis-tetradec-7-enoyl-[acyl-carrier protein] (n-C14:1) => acyl carrier protein + 1,2-ditetradec-7-enoyl-sn-glycerol 3-phosphate  (cytosol)
   Genes: DH38_RS14430

40. CDP-diacylglycerol synthetase (n-C14:1), EC 2.7.7.41
   CTP + H+ + 1,2-ditetradec-7-enoyl-sn-glycerol 3-phosphate => CDP-1,2-ditetradec-7-enoylglycerol + Diphosphate  (cytosol)
   Genes: DH38_RS12150

41. Phosphatidylglycerol synthase (n-C14:1), EC 2.7.8.5
   CDP-1,2-ditetradec-7-enoylglycerol + Glycerol 3-phosphate => CMP + H+ + Phosphatidylglycerophosphate (ditetradec-7-enoyl, n-C14:1)  (cytosol)
   Genes: DH38_RS12260

42. Lysophospholipase L1 (2-acylglycerophosphotidate, n-C14:1), EC 3.1.1.5
   1-tetradec-7-enoyl-sn-glycerol 3-phosphate + H2O => Glycerol 3-phosphate + H+ + tetradecenoate (n-C14:1)  (cytosol)
   Genes: DH38_RS14610 or DH38_RS12350

43. glycerol-3-phosphate acyltransferase (C16:0), EC 2.3.1.15
   Glycerol 3-phosphate + Palmitoyl-ACP (n-C16:0ACP) => 1-hexadecanoyl-sn-glycerol 3-phosphate + acyl carrier protein  (cytosol)
   Genes: DH38_RS11985 and DH38_RS12670

44. palmitoyl-1-acylglycerol-3-phosphate O-acyltransferase, EC 2.3.1.51
   1-hexadecanoyl-sn-glycerol 3-phosphate + Palmitoyl-CoA (n-C16:0CoA) => CoA + 1,2-dihexadecanoyl-sn-glycerol 3-phosphate  (cytosol)
   Genes: DH38_RS14430

45. CDP-diacylglycerol synthetase (n-C16:0), EC 2.7.7.41
   CTP + H+ + 1,2-dihexadecanoyl-sn-glycerol 3-phosphate => CDP-1,2-dihexadecanoylglycerol + Diphosphate  (cytosol)
   Genes: DH38_RS12150

46. Phosphatidylglycerol synthase (n-C16:0), EC 2.7.8.5
   CDP-1,2-dihexadecanoylglycerol + Glycerol 3-phosphate => CMP + H+ + Phosphatidylglycerophosphate (dihexadecanoyl, n-C16:0)  (cytosol)
   Genes: DH38_RS12260

47. 1-hexadecanoyl-sn-glycerol 3-phosphate O-acyltransferase (n-C16:0), EC 2.3.1.51
   1-hexadecanoyl-sn-glycerol 3-phosphate + Palmitoyl-ACP (n-C16:0ACP) => acyl carrier protein + 1,2-dihexadecanoyl-sn-glycerol 3-phosphate  (cytosol)
   Genes: DH38_RS14430

48. Lysophospholipase L1 (2-acylglycerophosphotidate, n-C16:0), EC 3.1.1.5
   1-hexadecanoyl-sn-glycerol 3-phosphate + H2O => Glycerol 3-phosphate + H+ + Hexadecanoate (n-C16:0)  (cytosol)
   Genes: DH38_RS14610 or DH38_RS12350

49. glycerol-3-phosphate acyltransferase (C16:1), EC 2.3.1.15
   Glycerol 3-phosphate + cis-hexadec-9-enoyl-[acyl-carrier protein] (n-C16:1) => 1-hexadec-9-enoyl-sn-glycerol 3-phosphate + acyl carrier protein  (cytosol)
   Genes: DH38_RS11985 and DH38_RS12670

50. 1-hexadec-7-enoyl-sn-glycerol 3-phosphate O-acyltransferase (n-C16:1), EC 2.3.1.51
   1-hexadec-9-enoyl-sn-glycerol 3-phosphate + cis-hexadec-9-enoyl-[acyl-carrier protein] (n-C16:1) => acyl carrier protein + 1,2-dihexadec-9-enoyl-sn-glycerol 3-phosphate  (cytosol)
   Genes: DH38_RS14430

51. CDP-diacylglycerol synthetase (n-C16:1), EC 2.7.7.41
   CTP + H+ + 1,2-dihexadec-9-enoyl-sn-glycerol 3-phosphate => CDP-1,2-dihexadec-9-enoylglycerol + Diphosphate  (cytosol)
   Genes: DH38_RS12150

52. Phosphatidylglycerol synthase (n-C16:1), EC 2.7.8.5
   CDP-1,2-dihexadec-9-enoylglycerol + Glycerol 3-phosphate => CMP + H+ + Phosphatidylglycerophosphate (dihexadec-9-enoyl, n-C16:1)  (cytosol)
   Genes: DH38_RS12260

53. Lysophospholipase L1 (2-acylglycerophosphotidate, n-C16:1), EC 3.1.1.5
   1-hexadec-9-enoyl-sn-glycerol 3-phosphate + H2O => Glycerol 3-phosphate + H+ + Hexadecenoate (n-C16:1)  (cytosol)
   Genes: DH38_RS14610 or DH38_RS12350

54. glycerol-3-phosphate acyltransferase (C18:0), EC 2.3.1.15
   Glycerol 3-phosphate + Octadecanoyl-ACP (n-C18:0ACP) => 1-octadecanoyl-sn-glycerol 3-phosphate + acyl carrier protein  (cytosol)
   Genes: DH38_RS11985 and DH38_RS12670

55. 1-octadecanoyl-sn-glycerol 3-phosphate O-acyltransferase (n-C18:0), EC 2.3.1.51
   1-octadecanoyl-sn-glycerol 3-phosphate + Octadecanoyl-ACP (n-C18:0ACP) => acyl carrier protein + 1,2-dioctadecanoyl-sn-glycerol 3-phosphate  (cytosol)
   Genes: DH38_RS14430

56. Phosphatidate phosphatase (n-C18:0), EC 3.1.3.4
   H2O + 1,2-dioctadecanoyl-sn-glycerol 3-phosphate => 1,2-Diacyl-sn-glycerol (dioctadecanoyl, n-C18:0) + phosphate  (cytosol)

57. diacylglycerol kinase (n-C18:0), EC 2.7.1.107
   1,2-Diacyl-sn-glycerol (dioctadecanoyl, n-C18:0) + ATP => ADP + H+ + 1,2-dioctadecanoyl-sn-glycerol 3-phosphate  (cytosol)
   Genes: DH38_RS0103765

58. Lysophospholipase L1 (2-acylglycerophosphotidate, n-C18:0), EC 3.1.1.5
   1-octadecanoyl-sn-glycerol 3-phosphate + H2O => Glycerol 3-phosphate + H+ + octadecanoate (n-C18:0)  (cytosol)
   Genes: DH38_RS12350 or DH38_RS14610

59. glycerol-3-phosphate acyltransferase (C18:1), EC 2.3.1.15
   Glycerol 3-phosphate + cis-octadec-11-enoyl-[acyl-carrier protein] (n-C18:1) => 1-octadec-11-enoyl-sn-glycerol 3-phosphate + acyl carrier protein  (cytosol)
   Genes: DH38_RS11985 and DH38_RS12670

60. 1-octadec-7-enoyl-sn-glycerol 3-phosphate O-acyltransferase (n-C18:1), EC 2.3.1.51
   1-octadec-11-enoyl-sn-glycerol 3-phosphate + cis-octadec-11-enoyl-[acyl-carrier protein] (n-C18:1) => acyl carrier protein + 1,2-dioctadec-11-enoyl-sn-glycerol 3-phosphate  (cytosol)
   Genes: DH38_RS14430

61. CDP-diacylglycerol synthetase (n-C18:1), EC 2.7.7.41
   CTP + H+ + 1,2-dioctadec-11-enoyl-sn-glycerol 3-phosphate => CDP-1,2-dioctadec-11-enoylglycerol + Diphosphate  (cytosol)
   Genes: DH38_RS12150

62. Phosphatidylglycerol synthase (n-C18:1), EC 2.7.8.5
   CDP-1,2-dioctadec-11-enoylglycerol + Glycerol 3-phosphate => CMP + H+ + Phosphatidylglycerophosphate (dioctadec-11-enoyl, n-C18:1)  (cytosol)
   Genes: DH38_RS12260

63. Lysophospholipase L1 (2-acylglycerophosphotidate, n-C18:1), EC 3.1.1.5
   1-octadec-11-enoyl-sn-glycerol 3-phosphate + H2O => Glycerol 3-phosphate + H+ + octadecenoate (n-C18:1)  (cytosol)
   Genes: DH38_RS12350 or DH38_RS14610

64. anteisopentadecanoyl-glycerol-3-phosphate O-acyltransferase, EC 2.3.1.15
   fa4coa,Anteiso-C15:0 CoA Anteisopentadecanoyl-CoA + Glycerol 3-phosphate + H+ => 1-anteisopentadecanoyl-sn-glycerol 3-phosphate (12-methyl-tetradecanoyl, anteiso-C15) + CoA  (cytosol)
   Genes: DH38_RS11985 and DH38_RS12670

65. anteisopentadecanoyl-1-acylglycerol-3-phosphate O-acyltransferase, EC 2.3.1.51
   1-anteisopentadecanoyl-sn-glycerol 3-phosphate (12-methyl-tetradecanoyl, anteiso-C15) + fa4coa,Anteiso-C15:0 CoA Anteisopentadecanoyl-CoA => CoA + H+ + 1,2-dianteisopentadecanoyl-sn-glycerol 3-phosphate (12-methyl-tetradecanoyl, anteiso-C15)  (cytosol)
   Genes: DH38_RS14430

66. anteisopentadecanoyl-phosphatidate cytidylyltransferase, EC 2.7.7.41
   CTP + H+ + 1,2-dianteisopentadecanoyl-sn-glycerol 3-phosphate (12-methyl-tetradecanoyl, anteiso-C15) => CDP-1,2-dianteisopentadecanoylglycerol (12-methyl-tetradecanoyl, anteiso-C15) + Diphosphate  (cytosol)
   Genes: DH38_RS12150

67. anteisopentadecanoyl-CDPdiacylglycerolsn-glycerol-3-phosphate 3-phosphatidyltransferase, EC 2.7.8.5
   CDP-1,2-dianteisopentadecanoylglycerol (12-methyl-tetradecanoyl, anteiso-C15) + Glycerol 3-phosphate => CMP + H+ + Phosphatidylglycerophosphate (12-methyl-tetradecanoyl, anteiso-C15)  (cytosol)
   Genes: DH38_RS12260

68. anteisoheptadecanoyl-glycerol-3-phosphate O-acyltransferase, EC 2.3.1.15
   fa12coa,Anteiso-C17:0 CoA Anteisoheptadecanoyl-CoA + Glycerol 3-phosphate => 1-anteisoheptadecanoyl-sn-glycerol 3-phosphate (14-methyl-hexadecanoyl, anteiso-C17) + CoA  (cytosol)
   Genes: DH38_RS12670 and DH38_RS11985

69. anteisoheptadecanoyl-1-acylglycerol-3-phosphate O-acyltransferase, EC 2.3.1.51
   1-anteisoheptadecanoyl-sn-glycerol 3-phosphate (14-methyl-hexadecanoyl, anteiso-C17) + fa12coa,Anteiso-C17:0 CoA Anteisoheptadecanoyl-CoA => CoA + 1,2-dianteisoheptadecanoyl-sn-glycerol 3-phosphate (14-methyl-hexadecanoyl, anteiso-C17)  (cytosol)
   Genes: DH38_RS14430

70. anteisoheptadecanoyl-phosphatidate cytidylyltransferase, EC 2.7.7.41
   CTP + H+ + 1,2-dianteisoheptadecanoyl-sn-glycerol 3-phosphate (14-methyl-hexadecanoyl, anteiso-C17) => CDP-1,2-dianteisoheptadecanoylglycerol (14-methyl-hexadecanoyl, anteiso-C17) + Diphosphate  (cytosol)
   Genes: DH38_RS12150

71. anteisoheptadecanoyl-CDPdiacylglycerolsn-glycerol-3-phosphate 3-phosphatidyltransferase, EC 2.7.8.5
   CDP-1,2-dianteisoheptadecanoylglycerol (14-methyl-hexadecanoyl, anteiso-C17) + Glycerol 3-phosphate => CMP + H+ + Phosphatidylglycerophosphate (14-methyl-hexadecanoyl, anteiso-C17)  (cytosol)
   Genes: DH38_RS12260

72. anteisoheptadecanoyl-Phosphatidylglycerophosphate phosphohydrolase, EC 3.1.3.27
   H2O + Phosphatidylglycerophosphate (14-methyl-hexadecanoyl, anteiso-C17) => Phosphatidylglycerol (14-methyl-hexadecanoyl, anteiso-C17) + phosphate  (cytosol)

73. anteisoheptadecanoyl-CDPdiacylglycerol-serine O-phosphatidyltransferase, EC 2.7.8.8
   CDP-1,2-dianteisoheptadecanoylglycerol (14-methyl-hexadecanoyl, anteiso-C17) + L-serine => CMP + H+ + Phosphatidylserine (14-methyl-hexadecanoyl, anteiso-C17)  (cytosol)

74. anteisoheptadecanoyl-phosphatidylserine decarboxylase, EC 4.1.1.65
   H+ + Phosphatidylserine (14-methyl-hexadecanoyl, anteiso-C17) => CO2 + Phosphatidylethanolamine (14-methyl-hexadecanoyl, anteiso-C17)  (cytosol)

75. anteisoheptadecanoyl-phosphatidic acid phosphatase, EC 3.1.3.4
   H2O + 1,2-dianteisoheptadecanoyl-sn-glycerol 3-phosphate (14-methyl-hexadecanoyl, anteiso-C17) => 1,2-Dianteisoheptadecanoyl-sn-glycerol + phosphate  (cytosol)

76. anteisoheptadecanoyl-UDP-glucosyltransferase (monoglucosyl)
   1,2-Dianteisoheptadecanoyl-sn-glycerol + UDPglucose <=> H+ + Monoglucosyl-1,2 dianteisoheptadecanoylglycerol + UDP  (cytosol)
   Genes: DH38_RS10960

77. anteisoheptadecanoyl-UDP-glucosyltransferase (diglucosyl)
   Monoglucosyl-1,2 dianteisoheptadecanoylglycerol + UDPglucose <=> Diglucosyl-1,2 dianteisoheptadecanoylglycerol + H+ + UDP  (cytosol)
   Genes: DH38_RS10960

78. anteisoheptadecanoyl-Diacylglycerol kinase, EC 2.7.1.107
   1,2-Dianteisoheptadecanoyl-sn-glycerol + ATP => ADP + H+ + 1,2-dianteisoheptadecanoyl-sn-glycerol 3-phosphate (14-methyl-hexadecanoyl, anteiso-C17)  (cytosol)
   Genes: DH38_RS0103765

79. isotetradecanoyl-glycerol-3-phosphate O-acyltransferase, EC 2.3.1.15
   Glycerol 3-phosphate + H+ + fa1coa,Iso-C14:0 CoA Isotetradecanoyl-CoA => 1-isotetradecanoyl-sn-glycerol 3-phosphate (12-methyl-tridecanoyl, iso-C14) + CoA  (cytosol)
   Genes: DH38_RS11985 and DH38_RS12670

80. isotetradecanoyl-1-acylglycerol-3-phosphate O-acyltransferase, EC 2.3.1.51
   1-isotetradecanoyl-sn-glycerol 3-phosphate (12-methyl-tridecanoyl, iso-C14) + fa1coa,Iso-C14:0 CoA Isotetradecanoyl-CoA => CoA + H+ + 1,2-diisotetradecanoyl-sn-glycerol 3-phosphate (12-methyl-tridecanoyl, iso-C14)  (cytosol)
   Genes: DH38_RS14430

81. isotetradecanoyl-phosphatidate cytidylyltransferase, EC 2.7.7.41
   CTP + H+ + 1,2-diisotetradecanoyl-sn-glycerol 3-phosphate (12-methyl-tridecanoyl, iso-C14) => CDP-1,2-diisotetradecanoylglycerol (12-methyl-tridecanoyl, iso-C14) + Diphosphate  (cytosol)
   Genes: DH38_RS12150